One subsystem of Lactobacillus taiwanensis strain 103j (Tjmoutinho/Lactobacillus), a genome-scale metabolic model of Lactobacillus taiwanensis: 3 reactions and 3 genes.
The model file names no subsystems; reactions are grouped by the subsystem or pathway that their identifiers have in BiGG, VMH, KEGG or MetaCyc, so a group may be only a fragment of its pathway.

1. 4-hydroxy-5-phenyltetrahydro-1,3-oxazin-2-one:NAD+ oxidoreductase, EC 1.1.1.1
   NAD + 4-Hydroxy-5-phenyltetrahydro-1,3-oxazin-2-one <-> NADH + H+ + 5-Phenyl-1,3-oxazinane-2,4-dione  (cytosol)
   Genes: 508451_._27_._peg_._1119 or 508451_._27_._peg_._1165 or 508451_._27_._peg_._1193

2. alcophosphamide:NAD+ oxidoreductase, EC 1.1.1.1
   NADH + H+ + Aldophosphamide <-> NAD + Alcophosphamide  (cytosol)
   Genes: 508451_._27_._peg_._1119 or 508451_._27_._peg_._1165 or 508451_._27_._peg_._1193

3. 2-phenyl-1,3-propanediol monocarbamate:NAD+ oxidoreductase, EC 1.1.1.1
   NAD + 2-Phenyl-1,3-propanediol monocarbamate <-> NADH + H+ + 3-Carbamoyl-2-phenylpropionaldehyde  (cytosol)
   Genes: 508451_._27_._peg_._1119 or 508451_._27_._peg_._1165 or 508451_._27_._peg_._1193

Genes: 508451_._27_._peg_._1119, 508451_._27_._peg_._1165, 508451_._27_._peg_._1193

Subsystem: Drug metabolism - cytochrome P450